AGORA 1.03 Bacillus halodurans C-125: Glycolysis/gluconeogenesis
Organism: Bacillus halodurans C-125
33 reactions and 52 genes.

reaction | equation | compartment | EC | gene rule | PMID
6-phospho-beta-glucosidase | Water + Salicin 6-phosphate → 2-(Hydroxymethyl)phenol + D-Glucose 6-phosphate | cytosol | 3.2.1.86 | g.598.peg.3268 or g.598.peg.1618 or g.598.peg.4023 or g.598.peg.1932 or g.598.peg.3802 | -
alpha-D-Glucose 6-phosphate ketol-isomerase | D-Glucose 6-phosphate ⇌ beta-D-glucose 6-phosphate | cytosol | 5.1.3.15, 5.3.1.9 | g.598.peg.2173 | -
beta-D-Glucose 6-phosphate ketol-isomerase | beta-D-glucose 6-phosphate ⇌ D-Fructose 6-phosphate | cytosol | 5.3.1.9 | g.598.peg.2173 | -
Phosphofructokinase | ATP + D-Fructose 6-phosphate → ADP + D-Fructose 1,6-bisphosphate + proton | cytosol | 2.7.1.11 | 272558.1.peg.3164 | -
Fructose-Bisphosphate Aldolase | D-Fructose 1,6-bisphosphate ⇌ Dihydroxyacetone phosphate + Glyceraldehyde 3-phosphate | cytosol | 4.1.2.13 | 272558.1.peg.3786 | -
Triose-Phosphate Isomerase | Dihydroxyacetone phosphate ⇌ Glyceraldehyde 3-phosphate | cytosol | 5.3.1.1 | 272558.1.peg.3558 | -
Glyceraldehyde-3-Phosphate Dehydrogenase | Glyceraldehyde 3-phosphate + Nicotinamide adenine dinucleotide + hydrogenphosphate ⇌ 3-Phospho-D-glyceroyl phosphate + proton + Nicotinamide adenine dinucleotide - reduced | cytosol | 1.2.1.12, 1.2.1.59 | 272558.1.peg.3560 | -
D-Glyceraldehyde-3-phosphate:NADP+ oxidoreductase(phosphorylating) | Glyceraldehyde 3-phosphate + Nicotinamide adenine dinucleotide phosphate + hydrogenphosphate ⇌ 3-Phospho-D-glyceroyl phosphate + proton + Nicotinamide adenine dinucleotide phosphate - reduced | cytosol | - | 272558.1.peg.3149 | -
Phosphoglycerate Kinase | 3-Phospho-D-glycerate + ATP ⇌ 3-Phospho-D-glyceroyl phosphate + ADP | cytosol | 2.7.2.3 | 272558.1.peg.3559 | -
Fructose-Bisphosphatase | D-Fructose 1,6-bisphosphate + Water → D-Fructose 6-phosphate + hydrogenphosphate | cytosol | 3.1.3.11 | 272558.1.peg.3431 or 272558.1.peg.3783 | -
Glucose-6-Phosphate Isomerase | D-Glucose 6-phosphate ⇌ D-Fructose 6-phosphate | cytosol | 5.3.1.9 | 272558.1.peg.3343 | -
phosphoglucomutase | beta D-Glucose 1-phosphate ⇌ beta-D-glucose 6-phosphate | cytosol | - | g.598.peg.3418 or g.598.peg.3418 | -
Phosphoglucomutase | D-Glucose 1-phosphate ⇌ D-Glucose 6-phosphate | cytosol | 5.4.2.2, 5.4.2.5, 5.4.2.8 | g.598.peg.38 or g.598.peg.3418 | -
Salicin 6 phosphate glucohydrolase | Water + Salicin 6-phosphate → 2-(Hydroxymethyl)phenol + beta-D-glucose 6-phosphate | cytosol | - | (g.598.peg.3802 or g.598.peg.1932 or g.598.peg.3268 or g.598.peg.4023 or g.598.peg.1618) or (g.598.peg.3268 or g.598.peg.1618 or g.598.peg.4023 or g.598.peg.1932 or g.598.peg.3802) | -
Arbutin 6-phosphate glucohydrolase | Arbutin 6-phosphate + Water → D-Glucose 6-phosphate + Hydroquinone | cytosol | 3.2.1.86 | g.598.peg.1932 or g.598.peg.3802 or g.598.peg.4023 or g.598.peg.1618 or g.598.peg.3268 | -
Arbutin 6-phosphate glucohydrolase | Arbutin 6-phosphate + Water → beta-D-glucose 6-phosphate + Hydroquinone | cytosol | - | (g.598.peg.1932 or g.598.peg.3802 or g.598.peg.3268 or g.598.peg.4023 or g.598.peg.1618) or (g.598.peg.1618 or g.598.peg.4023 or g.598.peg.3268 or g.598.peg.1932 or g.598.peg.3802) | -
alcohol dehydrogenase (ethanol) | ethanol + Nicotinamide adenine dinucleotide ⇌ acetaldehyde + proton + Nicotinamide adenine dinucleotide - reduced | cytosol | 1.1.1.1, 1.1.1.71 | (g.598.peg.3427 or g.598.peg.3204 or g.598.peg.3740) or (g.598.peg.3427 or g.598.peg.3204 or g.598.peg.3740) | -
Aldehyde Dehydrogenase (Acetaldehyde, NAD) | acetaldehyde + Water + Nicotinamide adenine dinucleotide → acetate + 2 proton + Nicotinamide adenine dinucleotide - reduced | cytosol | 1.2.1.3, 1.2.1.5 | g.598.peg.738 or g.598.peg.348 or g.598.peg.3329 or g.598.peg.1274 or g.598.peg.3075 or g.598.peg.4180 | -
Acetyl Coenzyme A Synthetase | acetate + ATP + Coenzyme A → Acetyl-CoA + AMP + Diphosphate | cytosol | 6.2.1.1 | g.598.peg.2318 | -
pyruvate dehydrogenase (dihydrolipoamide) reversible | S-Acetyldihydrolipoamide + Coenzyme A ⇌ Acetyl-CoA + dihydrolipoamide | cytosol | 2.3.1.12, 2.3.1.168 | g.598.peg.1796 or (g.598.peg.4166 or g.598.peg.1230) | -
pyruvate dehydrogenase (dihydrolipoamide dehydrogenase) | dihydrolipoamide + Nicotinamide adenine dinucleotide → proton + lipoamide + Nicotinamide adenine dinucleotide - reduced | cytosol | - | (g.598.peg.2630 or g.598.peg.1172) or g.598.peg.1503 or (g.598.peg.4179 or g.598.peg.1692) | -
pyruvate dehydrogenase (lipoamide) | proton + lipoamide + pyruvate → S-Acetyldihydrolipoamide + carbon dioxide | cytosol | 1.2.4.1 | - | -
6-phospho-beta-glucosidase | 6-Phospho-beta-D-glucosyl-(1,4)-D-glucose + Water → D-Glucose 6-phosphate + D-glucose | cytosol | - | (g.598.peg.3268 or g.598.peg.1618 or g.598.peg.4023 or g.598.peg.1932 or g.598.peg.3802) or (g.598.peg.3802 or g.598.peg.1932 or g.598.peg.3268 or g.598.peg.4023 or g.598.peg.1618) | -
Hexokinase (D-Glucose:ATP) | ATP + D-glucose → ADP + D-Glucose 6-phosphate + proton | cytosol | 2.7.1.1, 2.7.1.2 | 272558.1.peg.1425 or 272558.1.peg.797 | -
Enolase | D-Glycerate 2-phosphate ⇌ Water + Phosphoenolpyruvate | cytosol | 4.2.1.11 | 272558.1.peg.3556 | -
Pyruvate Kinase | ADP + proton + Phosphoenolpyruvate → ATP + pyruvate | cytosol | 2.7.1.40 | g.598.peg.2886 | -
L-Lactate Dehydrogenase | (S)-lactate + Nicotinamide adenine dinucleotide ⇌ proton + Nicotinamide adenine dinucleotide - reduced + pyruvate | cytosol | 1.1.1.27 | g.598.peg.3474 or g.598.peg.3474 | -
fructose-1-phosphate kinase | ATP + D-Fructose 1-phosphate → ADP + D-Fructose 1,6-bisphosphate + proton | cytosol | 2.7.1.56 | 272558.1.peg.827 | -
glucose-1-phosphate adenylyltransferase | ATP + D-Glucose 1-phosphate + proton → ADP alpha-D-glucoside(2-) + Diphosphate | cytosol | 2.7.7.27 | g.598.peg.876 and g.598.peg.763 | -
ATPD-glucose 6-phosphotransferase | ATP + beta D-glucose → ADP + beta-D-glucose 6-phosphate + proton | cytosol | - | g.598.peg.174 or g.598.peg.4221 or g.598.peg.974 | -
Phosphoenolpyruvate Carboxykinase (GTP) | GTP + Oxaloacetate → carbon dioxide + GDP + Phosphoenolpyruvate | cytosol | - | g.598.peg.1174 | -
Phosphofructokinase | ATP + D-Tagatose 6-phosphate → ADP + proton + D-Tagatose 1,6-biphosphate | cytosol | 2.7.1.11, 2.7.1.144, 2.7.1.56 | (unknown gene and g.598.peg.4060) or g.598.peg.2982 or g.598.peg.507 | -
Phosphoglycerate Mutase | D-Glycerate 2-phosphate ⇌ 3-Phospho-D-glycerate | cytosol | 5.4.2.1, 5.4.2.11, 5.4.2.12 | 272558.1.peg.3557 or 272558.1.peg.891 | -

Genes: g.598.peg.3268, g.598.peg.1618, g.598.peg.4023, g.598.peg.1932, g.598.peg.3802, g.598.peg.2318, g.598.peg.3427, g.598.peg.3204, g.598.peg.3740, g.598.peg.738, g.598.peg.348, g.598.peg.3329, g.598.peg.1274, g.598.peg.3075, g.598.peg.4180, 272558.1.peg.3556, 272558.1.peg.3786, 272558.1.peg.3431, 272558.1.peg.3783, 272558.1.peg.827, g.598.peg.2173, 272558.1.peg.3560, 272558.1.peg.3149, g.598.peg.876, g.598.peg.763, 272558.1.peg.1425, 272558.1.peg.797, g.598.peg.174, g.598.peg.4221, g.598.peg.974, g.598.peg.3474, g.598.peg.1796, g.598.peg.4166, g.598.peg.1230, g.598.peg.2630, g.598.peg.1172, g.598.peg.1503, g.598.peg.4179, g.598.peg.1692, g.598.peg.1174, 272558.1.peg.3164, g.598.peg.4060, g.598.peg.2982, g.598.peg.507, 272558.1.peg.3343, 272558.1.peg.3559, 272558.1.peg.3557, 272558.1.peg.891, g.598.peg.38, g.598.peg.3418, g.598.peg.2886, 272558.1.peg.3558